AGORA2 Streptococcus mutans U138: Nucleotide salvage pathway
Organism: Streptococcus mutans U138
4 reactions and 7 genes.

1. Adenine Phosphoribosyltransferase, EC 2.4.2.7, 2.4.2.8
   Adenine + 5-Phospho-alpha-D-ribose 1-diphosphate → AMP + Diphosphate  (cytosol)
   Genes: SMU60_RS05345 or I6L88_RS02370
   Rhea 16612; KEGG R00190; MetaNetX MNXR95482

2. Guanine Phosphoribosyltransferase, EC 2.4.2.22, 2.4.2.7, 2.4.2.8
   Guanine + 5-Phospho-alpha-D-ribose 1-diphosphate → GMP + Diphosphate  (cytosol)
   Genes: hpt or SMU60_RS04855
   Rhea 25427; KEGG R01229; MetaNetX MNXR100409

3. Hypoxanthine Phosphoribosyltransferase (Hypoxanthine), EC 2.4.2.8
   Hypoxanthine + 5-Phospho-alpha-D-ribose 1-diphosphate → IMP + Diphosphate  (cytosol)
   Genes: SMU60_RS04855 or hpt
   Rhea 17976; KEGG R01132; MetaNetX MNXR100752

4. uracil phosphoribosyltransferase, EC 2.4.2.9
   5-Phospho-alpha-D-ribose 1-diphosphate + uracil → Diphosphate + UMP  (cytosol)
   Genes: SMU60_RS02070 and (SMU60_RS04280 or SMU60_RS02070 or upp)
   KEGG R00966; MetaNetX MNXR105142